One subsystem of 1882754.0 (lanl/friendlyNets), a genome-scale metabolic model of Clostridium sp. DSM 4029: 6 reactions and 3 genes.
The model file names no subsystems; reactions are grouped by the subsystem or pathway that their identifiers have in BiGG, VMH, KEGG or MetaCyc, so a group may be only a fragment of its pathway.

1. (2S,3S)-3-hydroxy-2-methylbutanoyl-CoA:NAD+ oxidoreductase, EC 1.1.1.178, 1.1.1.35
   2-methyl-3-hydroxy-butyryl-CoA + NAD ⇌ 2-Methylacetoacetyl-CoA + NADH + H+  (cytosol)
   Genes: WP_268060585.1

2. L-Isoleucine:2-oxoglutarate aminotransferase, EC 2.6.1.42
   L-Isoleucine + 2-Oxoglutarate ⇌ 3MOP + L-Glutamate  (cytosol)
   Genes: WP_268059668.1

3. L-Valine:2-oxoglutarate aminotransferase, EC 2.6.1.42, 2.6.1.6
   L-Valine + 2-Oxoglutarate ⇌ L-Glutamate + 3-Methyl-2-oxobutanoate  (cytosol)
   Genes: WP_268059668.1

4. L-Leucine:2-oxoglutarate aminotransferase, EC 2.6.1.42, 2.6.1.6, 2.6.1.67
   2-Oxoglutarate + L-Leucine ⇌ 4MOP + L-Glutamate  (cytosol)
   Genes: WP_268059668.1

5. (S)-3-Hydroxyisobutyryl-CoA hydro-lyase, EC 4.2.1.17
   Methacrylyl-CoA + H2O ⇌ (S)-3-Hydroxyisobutyryl-CoA  (cytosol)
   Genes: WP_268060000.1

6. (2S,3S)-3-Hydroxy-2-methylbutanoyl-CoA hydro-liase, EC 4.2.1.17
   2-methyl-3-hydroxy-butyryl-CoA ⇌ H2O + Tiglyl-CoA  (cytosol)
   Genes: WP_268060000.1

Subsystem: Valine, leucine and isoleucine degradation